Lactobacillus pobuzihii E100301 = KCTC 13174 (Tjmoutinho/Lactobacillus): Nicotinate and nicotinamide metabolism
Organism: Ligilactobacillus pobuzihii E100301 = KCTC 13174
7 reactions and 7 genes.
The model file names no subsystems; reactions are grouped by the subsystem or pathway that their identifiers have in BiGG, VMH, KEGG or MetaCyc, so a group may be only a fragment of its pathway.

- ATP + N-Ribosylnicotinamide <-> ADP + H+ + Nicotinamide ribonucleotide in the cytosol. ATP:N-ribosylnicotinamide 5'-phosphotransferase (EC 2.7.1.22), encoded by 1242253_._4_._peg_._1804 or 1242253_._4_._peg_._87.
- ATP + Nicotinamide ribonucleotide <-> NAD + PPi in the cytosol. ATP:nicotinamide-nucleotide adenylyltransferase (EC 2.7.7.1, 2.7.7.18), encoded by 1242253_._4_._peg_._13.
- ATP + NAD <-> NADP + ADP + H+ in the cytosol. ATP:NAD+ 2'-phosphotransferase (EC 2.7.1.23), encoded by 1242253_._4_._peg_._320.
- H+ + PRPP + Quinolinate -> CO2 + PPi + Nicotinate ribonucleotide in the cytosol. Nicotinate-nucleotide:pyrophosphate phosphoribosyltransferase (carboxylating) (EC 2.4.2.19), encoded by 1242253_._4_._peg_._2212.
- ATP + Nicotinate ribonucleotide <-> PPi + Deamido-NAD in the cytosol. ATP:nicotinamide-nucleotide adenylyltransferase (EC 2.7.7.1, 2.7.7.18), encoded by 1242253_._4_._peg_._13 or 1242253_._4_._peg_._13.
- ATP + NH3 + Deamido-NAD -> NAD + PPi + AMP + 2 H+ in the cytosol. deamido-NAD+:ammonia ligase (AMP-forming) (EC 6.3.1.5, 6.3.5.1), encoded by 1242253_._4_._peg_._2174.
- PPi + Nicotinate ribonucleotide <-> PRPP + Niacin in the cytosol. Nicotinate D-ribonucleotide:diphosphate phosphoribosyltransferase (EC 2.4.2.11), encoded by 1242253_._4_._peg_._2095.